Fructose and mannose metabolism in Salmonella enterica subsp enterica serovar Montevideo str 609460
Subsystem of AGORA2 Salmonella enterica subsp enterica serovar Montevideo str 609460, a genome-scale metabolic model of Salmonella enterica subsp enterica serovar Montevideo str 609460, version 2.01. It holds 28 reactions and 54 genes.

1. alpha-D-mannosyl-3-phosphoglycerate phosphohydrolase (AMPGPH)
   2-(alpha-D-Mannosyl)-3-phosphoglycerate + H2O ⇌ H+ + 2(alpha-D-Mannosyl)-D-glycerate + phosphate  (cytosol)
   Genes: WP_001562537.1

2. D-Fructose 2-phosphate phosphatase (DF2PP)
   beta-D-Fructose 2-phosphate + H2O ⇌ D-Fructose + H+ + phosphate  (cytosol)
   Genes: WP_000830105.1

3. Hexokinase (D-Fructose:ATP) (HEX7), EC 2.7.1.1, 2.7.1.4
   ATP + D-Fructose → ADP + D-Fructose 6-phosphate + H+  (cytosol)
   Genes: SEEM460_RS44985 or WP_001219270.1
   KEGG R00867; MetaNetX MNXR100614

4. ADP:D-fructose-6-phosphate 1-phosphotransferase (ADP1P)
   ADP + D-Fructose 6-phosphate ⇌ AMP + D-Fructose 1,6-bisphosphate + H+  (cytosol)
   Genes: SEEM460_RS44565 or WP_000844725.1 or WP_000350272.1 or WP_001528888.1 or SEEM460_RS35355

5. mannitol-1-phosphate 5-dehydrogenase (M1PD), EC 1.1.1.17
   D-Mannitol 1-phosphate + NAD+ ⇌ D-Fructose 6-phosphate + H+ + NADH  (cytosol)
   Genes: (WP_031233063.1 or SEEM460_RS41685) or (SEEM460_RS41685 or WP_031233063.1)
   MetaNetX MNXR83262

6. Mannose-6-Phosphate Isomerase (MAN6PI), EC 5.3.1.8
   D-Mannose 6-phosphate ⇌ D-Fructose 6-phosphate  (cytosol)
   Genes: SEEM460_RS32655 or WP_001170611.1 or SEEM460_RS45005 or SEEM460_RS34455 or SEEM460_RS24895
   KEGG R01819; MetaNetX MNXR101382

7. sorbitol-6-phosphate dehydrogenase (SBTPD), EC 1.1.1.140
   NAD+ + D-Sorbitol 6-phosphate ⇌ D-Fructose 6-phosphate + H+ + NADH  (cytosol)
   Genes: SEEM460_RS32980 or SEEM460_RS32980
   MetaNetX MNXR84172

8. Ketohexokinase (KHK), EC 2.7.1.3
   ATP + D-Fructose → ADP + D-Fructose 1-phosphate + H+  (cytosol)
   Genes: SEEM460_RS24860
   Rhea 18148; KEGG R00866; MetaNetX MNXR100936

9. D-Fructose 1-Phosphate D-Glyceraldehyde-3-Phosphate-Lyase (FBA2), EC 4.1.2.13
   D-Fructose 1-phosphate ⇌ Dihydroxyacetone phosphate + D-Glyceraldehyde  (cytosol)
   Genes: SEEM460_RS36410
   Rhea 30854; KEGG R02568; MetaNetX MNXR99460

10. L-fuculose 1-phosphate aldolase (FCLPA), EC 4.1.2.17
   L-Fuculose 1-phosphate ⇌ Dihydroxyacetone phosphate + (S)-lactaldehyde  (cytosol)
   Genes: SEEM460_RS24585 or SEEM460_RS27545
   MetaNetX MNXR82812

11. Rhamnulose-1-phosphate aldolase (RMPA), EC 4.1.2.19
   L-Rhamnulose 1-phosphate ⇌ Dihydroxyacetone phosphate + (S)-lactaldehyde  (cytosol)
   Genes: WP_001179696.1 or SEEM460_RS44875
   MetaNetX MNXR84117

12. Triokinase (TRIOK), EC 2.7.1.28
   ATP + D-Glyceraldehyde → ADP + Glyceraldehyde 3-phosphate + H+  (cytosol)
   Genes: WP_001543411.1 or SEEM460_RS24660 or WP_000706486.1 or SEEM460_RS42690
   KEGG R01059; MetaNetX MNXR104940

13. xylose isomerase (XYLI2), EC 5.3.1.5
   D-glucose ⇌ D-Fructose  (cytosol)
   Genes: (SEEM460_RS41805 or WP_001149561.1) or (SEEM460_RS37900 or WP_000790032.1)
   MetaNetX MNXR93649

14. ATP:erythritol 4-phosphotransferase (ETLPT)
   ATP + Erythritol ⇌ ADP + D-Erythritol 4-phosphate  (cytosol)
   Genes: SEEM460_RS45080 or WP_000136809.1

15. Fructose-2, 6-Bisphosphate 2-Phosphatase (FBP26), EC 3.1.3.46
   beta-D-fructofuranose 2,6-bisphosphate(4-) + H2O → D-Fructose 6-phosphate + phosphate  (cytosol)
   Genes: SEEM460_RS45170 or SEEM460_RS29540 or SEEM460_RS43040
   KEGG R02731; MetaNetX MNXR99466

16. L-fucose isomerase (FCI), EC 5.3.1.25
   L-fucose ⇌ L-fuculose  (cytosol)
   Genes: SEEM460_RS24575 or WP_000724126.1
   MetaNetX MNXR2192

17. L-fuculokinase (FCLK), EC 2.7.1.51
   ATP + L-fuculose → ADP + L-Fuculose 1-phosphate + H+  (cytosol)
   Genes: WP_000806776.1 or SEEM460_RS24570
   MetaNetX MNXR2193

18. Fucokinase (FK), EC 2.7.1.52
   ATP + L-fucose → ADP + L-Fucose 1-phosphate + H+  (cytosol)
   Genes: WP_000091249.1 or SEEM460_RS23820
   MetaNetX MNXR99595

19. Hexokinase (D-Mannose:ATP) (HEX4), EC 2.7.1.1, 2.7.1.7
   ATP + D-Mannose → ADP + H+ + D-Mannose 6-phosphate  (cytosol)
   Rhea 11031; KEGG R01326; MetaNetX MNXR95795

20. Mannose-1-Phosphate Guanylyltransferase (GDP) (MAN1PT2), EC 2.7.7.22
   GDP + H+ + D-Mannose 1-phosphate → GDP-alpha-D-mannose(2-) + phosphate  (cytosol)
   Genes: (SEEM460_RS24895 or SEEM460_RS32655) or (SEEM460_RS32655 or SEEM460_RS24895)
   Rhea 12908; KEGG R00883; MetaNetX MNXR101376

21. GDP-D-Mannose Dehydratase (GMAND), EC 4.2.1.47
   GDP-alpha-D-mannose(2-) → GDP-4-dehydro-6-deoxy-alpha-D-mannose(2-) + H2O  (cytosol)
   Genes: WP_000048160.1 or SEEM460_RS24910
   Rhea 23823; KEGG R00888; MetaNetX MNXR100377

22. GDP-L-Fucose Synthase (GFUCS), EC 1.1.1.271
   GDP-4-dehydro-6-deoxy-alpha-D-mannose(2-) + H+ + NADPH → GDP-L-fucose(2-) + NADP+  (cytosol)
   Genes: SEEM460_RS24905
   Rhea 18888; KEGG R05692; MetaNetX MNXR100108

23. Alpha-galactosidase (EC 3.2.1.22) (MANA4)
   H2O + mannotriose (beta-1,4) ⇌ D-Galactose + Melibiose  (cytosol)
   Genes: SEEM460_RS41290
   MetaNetX MNXR79744

24. L-rhamnose isomerase (RMI), EC 5.3.1.14
   L-Rhamnose ⇌ L-Rhamnulose  (cytosol)
   Genes: (WP_000211474.1 or SEEM460_RS44880) or (WP_000211474.1 or SEEM460_RS44880)
   MetaNetX MNXR4630

25. rhamnulokinase (RMK), EC 2.7.1.5
   ATP + L-Rhamnulose → ADP + H+ + L-Rhamnulose 1-phosphate  (cytosol)
   Genes: WP_000143975.1 or SEEM460_RS44885
   MetaNetX MNXR4631

26. D-Sorbitol Dehydrogenase (D-Fructose Producing) (SBTD_D2), EC 1.1.1.14, 1.1.1.15
   NAD+ + D-glucitol → D-Fructose + H+ + NADH  (cytosol)
   KEGG R00875; MetaNetX MNXR104283

27. salicylaldehyde:NAD+ oxidoreductase (SCALDOR)
   H2O + NAD+ + Salicylaldehyde ⇌ 2 H+ + NADH + Salicylic acid, o-Hydroxybenzoic acid  (cytosol)
   Genes: SEEM460_RS39715 or WP_000799940.1 or WP_001289142.1

28. L-sorbose 1-phosphate reductase (SRBL1PR), EC 1.1.1.-
   NADPH + L-Sorbose 1-phosphate ⇌ NADP+ + D-Sorbitol 6-phosphate  (cytosol)
   Genes: WP_000853170.1
   MetaNetX MNXR59462